# Cardiolipin Biosynthesis CL(18:2(9Z,12Z)/20:2(11Z,14Z)/22:5(7Z,10Z,13Z,16Z,19Z)/18:0) (SMP0658057)

Organism: Rattus norvegicus
Category: Metabolite Pathway / Metabolic
Propagated by homology from SMP0

## Summary
Cardiolipin (CL) is an important component of the inner mitochondrial membrane where it constitutes about 20% of the total lipid composition. It is essential for the optimal function of numerous enzymes that are involved in mitochondrial energy metabolism (Wikipedia). Cardiolipin biosynthesis occurs mainly in the mitochondria, but there also exists an alternative synthesis route for CDP-diacylglycerol that takes place in the endoplasmic reticulum. This second route may supplement this pathway. All membrane-localized enzymes are coloured dark green in the image. First, dihydroxyacetone phosphate (or glycerone phosphate) from glycolysis is used by the cytosolic enzyme glycerol-3-phosphate dehydrogenase [NAD(+)] to synthesize sn-glycerol 3-phosphate. Second, the mitochondrial outer membrane enzyme glycerol-3-phosphate acyltransferase esterifies an acyl-group to the sn-1 position of sn-glycerol 3-phosphate to form 1-acyl-sn-glycerol 3-phosphate (lysophosphatidic acid or LPA). Third, the enzyme 1-acyl-sn-glycerol-3-phosphate acyltransferase converts LPA into phosphatidic acid (PA or 1,2-diacyl-sn-glycerol 3-phosphate) by esterifying an acyl-group to the sn-2 position of the glycerol backbone. PA is then transferred to the inner mitochondrial membrane to continue cardiolipin synthesis. Fourth, magnesium-dependent phosphatidate cytidylyltransferase catalyzes the conversion of PA into CDP-diacylglycerol. Fifth, CDP-diacylglycerol--glycerol-3-phosphate 3-phosphatidyltransferase synthesizes phosphatidylglycerophosphate (PGP). Sixth, phosphatidylglycerophosphatase and protein-tyrosine phosphatase dephosphorylates PGP to form phosphatidylglycerol (PG). Last, cardiolipin synthase catalyzes the synthesis of cardiolipin by transferring a phosphatidyl group from a second CDP-diacylglycerol to PG. It requires a divalent metal cation cofactor.

## References
PMID 15057822, PMID 22673903, PMID 15489334, PMID 15632090